Cardiolipin Biosynthesis CL(14:1(11Z)/16:0/18:0/18:1(9Z)) (PW010017)

Organism: Saccharomyces cerevisiae S288C
Source: YMDB

Proteins
Probable 1-acyl-sn-glycerol-3-phosphate acyltransferase (SLC1, YDL052C, P33333); Glycerol-3-phosphate O-acyltransferase 1 (GPT1, YBL011W, P32784); Glycerol-3-phosphate O-acyltransferase 2 (GPT2, YKR067W, P36148); Lysophospholipid acyltransferase (ALE1, YOR175C, Q08548); CDP-diacylglycerol--glycerol-3-phosphate 3-phosphatidyltransferase (PGS1, YCL004W, P25578); Phosphatidate cytidylyltransferase (CDS1, YBR029C, P38221); Cardiolipin synthase (CRD1, YDL142C, Q07560); Lipase 5 (TGL5, YOR081C, Q12043); Lipase 4 (TGL4, YKR089C, P36165); Phosphatidylglycerophosphatase GEP4, mitochondrial (GEP4, YHR100C, P38812); Taz1p (N1NWI7); Cld1p (N1P9W4); Mitochondrial distribution and morphology protein 35 (MDM35, YKL053C-A, O60200); Mitochondrial distribution and morphology protein 10 (MDM10, YAL010C, P18409); Maintenance of mitochondrial morphology protein 1 (MMM1, YLL006W, P41800); Mitochondrial distribution and morphology protein 34 (MDM34, YGL219C, P53083); Phosphatidate cytidylyltransferase, mitochondrial (TAM41, YGR046W, P53230); Protein UPS1, mitochondrial (UPS1, YLR193C, Q05776); Lysophosphatidic acid:oleoyl-CoA acyltransferase 1 (LOA1, YPR139C, Q06508); Mitochondrial distribution and morphology protein 12 (MDM12, YOL009C, Q92328)

Metabolites
Coenzyme A; Glycerol 3-phosphate; Pyrophosphate; LPA(16:0/0:0); Cytidine triphosphate; Palmityl-CoA; Dihydroxyacetone phosphate; Cytidine monophosphate; NADPH; NADP; hexadec-2-enoyl-CoA; palmitoyl-CoA; hydron; water; phosphate; PA(16:0/16:1(9Z)); CL(14:1(11Z)/16:0/18:0/18:1(9Z)); 1-MLCL(0:0/16:0/16:0/16:0); 2-MLCL(16:0/16:0/16:0/0:0); CDP-DG(14:1(11Z)/16:0); CDP-DG(18:0/18:1(9Z)); PA(14:1(11Z)/16:0); PGP(14:1(11Z)/16:0); PG(14:1(11Z)/16:0); Glycerone phosphate

Reactions of these enzymes among the pathway's metabolites
1. PA(14:1(11Z)/16:0) + Hydrogen Ion + Cytidine triphosphate => Pyrophosphate + CDP-DG(14:1(11Z)/16:0); enzyme: Phosphatidate cytidylyltransferase (CDS1), Phosphatidate cytidylyltransferase, mitochondrial (TAM41)
2. CDP-DG(14:1(11Z)/16:0) + Glycerol 3-phosphate => PGP(14:1(11Z)/16:0) + Hydrogen Ion + Cytidine monophosphate; enzyme: CDP-diacylglycerol--glycerol-3-phosphate 3-phosphatidyltransferase (PGS1)
3. PGP(14:1(11Z)/16:0) + Water => Phosphate + PG(14:1(11Z)/16:0); enzyme: Phosphatidylglycerophosphatase GEP4, mitochondrial (GEP4)
4. PG(14:1(11Z)/16:0) + CDP-DG(18:0/18:1(9Z)) => Cytidine monophosphate + Hydrogen Ion + CL(14:1(11Z)/16:0/18:0/18:1(9Z)); enzyme: Cardiolipin synthase (CRD1)
5. CL(14:1(11Z)/16:0/18:0/18:1(9Z)) => 1-MLCL(0:0/16:0/16:0/16:0); enzyme: Cld1p (N1P9W4)
6. 2-MLCL(16:0/16:0/16:0/0:0) => CL(14:1(11Z)/16:0/18:0/18:1(9Z)); enzyme: Taz1p (N1NWI7)